One subsystem of Path2Models BMID000000142706, a genome-scale metabolic model of Lactococcus lactis subsp. lactis (strain CV56): 2 reactions and 2 genes.
The model assigns no subsystems; reactions are grouped by the KEGG pathway of their KEGG reaction, so a group may be only a fragment of its pathway. Arrows are two-way because the pipeline did not curate directions.

1. trans-3-Chloro-2-propene-1-ol:NAD+ oxidoreductase, EC 1.1.1.1
   H(+) + NADH(2-) + trans-3-Chloroallyl aldehyde <=> 3-chloroprop-2-en-1-ol + NAD(+)  (intracellular)
   Genes: CVCAS_1741 or CVCAS_2184

2. cis-3-chloro-2-propene-1-ol:NAD+ oxidoreductase, EC 1.1.1.1
   H(+) + NADH(2-) + cis-3-Chloroallyl aldehyde <=> cis-3-chloroprop-2-en-1-ol + NAD(+)  (intracellular)
   Genes: CVCAS_1741 or CVCAS_2184

Subsystem: Chloroalkane and chloroalkene degradation